L-glutamate biosynthesis I in an organism or community that the file does not name
Subsystem of akk_GCF_026072915.1 (Zhangjyfree/fast-mic-manuscript), a genome-scale metabolic model of an organism or community that the file does not name. It holds 5 reactions and 3 genes.

1. L-Glutamine amidohydrolase, EC 3.5.1.38, 3.5.1.2
   H2O + L-Glutamine -> NH3 + L-Glutamate  (cytosol)
   Genes: NZ_AP025943_1_1952

2. L-Glutamate:NADP+ oxidoreductase (deaminating), EC 1.4.1.3, 1.4.1.4
   H2O + NADP + L-Glutamate <-> H+ + NH3 + NADPH + 2-Oxoglutarate  (cytosol)
   Genes: NZ_AP025943_1_1312 or NZ_AP025943_1_1955

3. L-Asparagine amidohydrolase, EC 3.5.1.38, 3.5.1.2
   H2O + L-Asparagine -> NH3 + L-Aspartate  (cytosol)
   Genes: NZ_AP025943_1_1952

4. L-Aspartate ammonia-lyase, EC 3.5.1.38, 3.5.1.2
   L-Aspartate -> NH3 + Fumarate  (cytosol)
   Genes: NZ_AP025943_1_1952

5. D-Glutamine amidohydrolase, EC 3.5.1.38, 3.5.1.2
   H2O + D-Glutamine -> NH3 + D-Glutamate  (cytosol)
   Genes: NZ_AP025943_1_1952

Genes: NZ_AP025943_1_1312, NZ_AP025943_1_1955, NZ_AP025943_1_1952